One subsystem of Model Exported from COBRA Toolbox (emilpaulitz/PCM), a genome-scale metabolic model of an organism or community that the file does not name: 6 reactions and 6 genes.

1. D-glycerate:NAD+ 2-oxidoreductase, EC 1.1.1.26, 1.1.1.29, 1.1.1.81
   NADH + Hydroxypyruvate + 0.447846 prot_standard => Glycerate + NAD+  (chloroplast)
   Rhea 17905, 17906; KEGG R01388; MetaNetX MNXR100325
   Note: Imported from aragem model, gpr from Uniprot

2. GCEA kinase, EC 2.7.1.31
   Adenosine 5-triphosphate + Glycerate + 0.334899 prot_G00070 => Adenosine 5-diphosphate + H+, proton + 3-Phosphoglycerate  (chloroplast)
   Genes: ATYo_0_1G72500
   Rhea 23516, 23517; KEGG R01514; MetaNetX MNXR100328

3. RuBisCO, EC 4.1.1.39
   O2, oxygen + Ribulose 1,5-bisphosphate + 3 rubisco carboxylation/oxygenation constraint + 1.14905 prot_G00315 + 3.58774 prot_O03042 => 2 H+, proton + 3-Phosphoglycerate + 2-Phosphoglycolate  (chloroplast)
   Genes: ATYo_0_1G59880 and AtCg00490
   Rhea 36631, 36632; KEGG R03140; MetaNetX MNXR191183

4. 2-phosphoglycolate phosphohydrolase, EC 3.1.3.18
   H2O, water + 2-Phosphoglycolate + 0.0315963 prot_G01259 => Orthophosphate + Glycolate  (chloroplast)
   Genes: ATYo_0_5G36690
   Rhea 14369, 14370; KEGG R01334; MetaNetX MNXR102543

5. RuBisCO, EC 4.1.1.39
   O2, oxygen + Ribulose 1,5-bisphosphate + 3 rubisco carboxylation/oxygenation constraint + 1.15244 prot_G01211 + 3.58774 prot_O03042 => 2 H+, proton + 3-Phosphoglycerate + 2-Phosphoglycolate  (chloroplast)
   Genes: ATYo_0_5G38050 and AtCg00490
   Rhea 36631, 36632; KEGG R03140; MetaNetX MNXR191183

6. RuBisCO, EC 4.1.1.39
   O2, oxygen + Ribulose 1,5-bisphosphate + 3 rubisco carboxylation/oxygenation constraint + 1.15257 prot_G01265 + 3.58774 prot_O03042 => 2 H+, proton + 3-Phosphoglycerate + 2-Phosphoglycolate  (chloroplast)
   Genes: ATYo_0_5G38060 and AtCg00490
   Rhea 36631, 36632; KEGG R03140; MetaNetX MNXR191183

Genes: ATYo_0_1G72500, ATYo_0_5G36690, ATYo_0_1G59880, AtCg00490, ATYo_0_5G38050, ATYo_0_5G38060

Subsystem: MetaCyc:photorespiration III